One subsystem of Parabacteroides_sp__ASF519_SEED_model (gregmedlock/bagm), a genome-scale metabolic model of Parabacteroides sp. ASF519: 17 reactions and 25 genes.
The model file names no subsystems; reactions are grouped by the subsystem or pathway that their identifiers have in BiGG, VMH, KEGG or MetaCyc, so a group may be only a fragment of its pathway.

- CDP-glucose => H2O + CDP-4-dehydro-6-deoxy-D-glucose in the cytosol_0. CDPglucose 4,6-hydro-lyase (EC 4.2.1.45), encoded by fig|1235803.3.peg.2892.
- Neu5Ac <=> Pyruvate + N-Acetyl-D-mannosamine in the cytosol_0. N Acetylneuraminate pyruvate lyase N acetyl D mannosamine forming (EC 2.7.1.59, 4.1.3.3, 4.2.1.66), encoded by (fig|1235803.3.peg.2019 or fig|1235803.3.peg.3816) or (fig|1235803.3.peg.3816 or fig|1235803.3.peg.2019).
- N-Acetyl-D-glucosamine <=> N-Acetyl-D-mannosamine in the cytosol_0. N acetyl D glucosamine 2 epimerase (EC 2.7.1.59, 5.1.3.8), encoded by fig|1235803.3.peg.2018.
- ATP + L-Arabinose <=> ADP + H+ + beta-L-Arabinose 1-phosphate in the cytosol_0. ATP:L-arabinose 1-phosphotransferase (EC 2.7.1.46), encoded by fig|1235803.3.peg.4368.
- CDPparatose <=> CDPtyvelose in the cytosol_0. CDP-3,6-dideoxy-D-glucose 2-epimerase (EC 5.1.3.10), encoded by fig|1235803.3.peg.360 or fig|1235803.3.peg.3982 or fig|1235803.3.peg.130.
- H2O + N-Acetyl-D-glucosamine 6-phosphate <=> Acetate + D-Glucosamine phosphate in the cytosol_0. N-Acetyl-D-glucosamine-6-phosphate amidohydrolase (EC 3.5.1.25), encoded by fig|1235803.3.peg.3782 or fig|1235803.3.peg.3783 or fig|1235803.3.peg.1678.
- H2O + D-Glucosamine phosphate => NH3 + D-fructose-6-phosphate in the cytosol_0. D glucosamine 6 phosphate aminohydrolase ketol isomerizing (EC 3.5.99.6), encoded by fig|1235803.3.peg.2870 or fig|1235803.3.peg.1681 or fig|1235803.3.peg.3784.
- D-Glucosamine1-phosphate <=> D-Glucosamine phosphate in the cytosol_0. D-Glucosamine 1-phosphate 1,6-phosphomutase (EC 5.4.2.10), encoded by fig|1235803.3.peg.3946.
- UDP-glucose <=> H2O + UDP-4-oxo-6-deoxy-D-glucose in the cytosol_0. UDP glucose 4 6 hydro lyase UDP 4 dehydro 6 deoxy D glucose forming (EC 4.2.1.76), encoded by fig|1235803.3.peg.734.
- NADP + UDP-MurNAc <=> NADPH + H+ + UDP-N-acetylglucosamine enolpyruvate in the cytosol_0. UDP-N-acetylmuramate:NADP+ oxidoreductase (EC 1.1.1.158, 1.3.1.98), encoded by fig|1235803.3.peg.55.
- UDP-N-acetylglucosamine + Phosphoenolpyruvate <=> Phosphate + UDP-N-acetylglucosamine enolpyruvate in the cytosol_0. Phosphoenolpyruvate UDP N acetyl D glucosamine 1 carboxyvinyl transferase (EC 2.5.1.7), encoded by fig|1235803.3.peg.3727.
- N-Acetyl-D-glucosamine 6-phosphate => N-Acetyl-D-glucosamine1-phosphate in the cytosol_0. N-Acetyl-D-glucosamine 1-phosphate 1,6-phosphomutase (EC 5.4.2.3), encoded by unknown gene.
- UTP + N-Acetyl-D-glucosamine1-phosphate => UDP-N-acetylglucosamine + PPi in the cytosol_0. UTP:N-acetyl-alpha-D-glucosamine-1-phosphate uridylyltransferase (EC 2.7.7.23), encoded by unknown gene.
- H2O + UDP-N-acetylglucosamine => UDP + N-Acetyl-D-mannosamine in the cytosol_0. UDP-N-acetyl-D-glucosamine 2-epimerase (EC 3.2.1.183, 5.1.3.14), encoded by fig|1235803.3.peg.360 or fig|1235803.3.peg.130 or fig|1235803.3.peg.3982.
- UDP-N-acetylglucosamine <=> UDP-N-acetyl-D-galactosamine in the cytosol_0. UDP-N-acetyl-D-glucosamine 4-epimerase (EC 5.1.3.2, 5.1.3.7), encoded by fig|1235803.3.peg.4492 or fig|1235803.3.peg.334 or fig|1235803.3.peg.5112 or fig|1235803.3.peg.510.
- UDP-N-acetylglucosamine <=> UDP-N-acetyl-D-mannosamine in the cytosol_0. UDP-N-acetyl-D-glucosamine 2-epimerase (EC 5.1.3.14), encoded by fig|1235803.3.peg.3982 or fig|1235803.3.peg.130 or fig|1235803.3.peg.360.
- H2O + 2 NAD + UDP-N-acetyl-D-mannosamine <=> 2 NADH + 3 H+ + UDP-N-acetyl-D-mannosaminouronate in the cytosol_0. UDP-N-acetyl-D-mannosamine:NAD+ 1-oxidoreductase (EC 1.1.1.-, 1.1.1.336), encoded by fig|1235803.3.peg.352 or fig|1235803.3.peg.3973 or fig|1235803.3.peg.119.

Genes: fig|1235803.3.peg.2892, fig|1235803.3.peg.2019, fig|1235803.3.peg.3816, fig|1235803.3.peg.4368, fig|1235803.3.peg.360, fig|1235803.3.peg.130, fig|1235803.3.peg.3982, fig|1235803.3.peg.4492, fig|1235803.3.peg.334, fig|1235803.3.peg.5112, fig|1235803.3.peg.510, fig|1235803.3.peg.3782, fig|1235803.3.peg.3783, fig|1235803.3.peg.1678, fig|1235803.3.peg.352, fig|1235803.3.peg.3973, fig|1235803.3.peg.119, fig|1235803.3.peg.2870, fig|1235803.3.peg.1681, fig|1235803.3.peg.3784, fig|1235803.3.peg.734, fig|1235803.3.peg.55, fig|1235803.3.peg.3727, fig|1235803.3.peg.2018, fig|1235803.3.peg.3946

Subsystem: Amino sugar and nucleotide sugar metabolism